Tryptophan metabolism in an organism or community that the file does not name
Subsystem of bin11_IDBA_re-assembly_contigs.fa_assembly.RAST.mdl (vicru93/Community-scale-metabolic-modelling-in-AD), a genome-scale metabolic model of an organism or community that the file does not name. It holds 4 reactions and 1 gene.
The model file names no subsystems; reactions are grouped by the subsystem or pathway that their identifiers have in BiGG, VMH, KEGG or MetaCyc, so a group may be only a fragment of its pathway.

- CO2 + 5-Hydroxykynurenamine <=> H+ + 5-Hydroxykynurenine in the cytosol. 5-Hydroxykynurenamine decarboxy-lyase (EC 4.1.1.28), encoded by bin11_IDBA_re-assembly_contigs.fa_assembly.RAST.CDS.1277. Rhea 31222; KEGG R04909; MetaNetX MNXR109210.
- L-Tryptophan + H+ => CO2 + Tryptamine in the cytosol. L-Tryptophan decarboxy-lyase (EC 4.1.1.28, 4.1.1.105), encoded by bin11_IDBA_re-assembly_contigs.fa_assembly.RAST.CDS.1277. Rhea 30340, 30342; KEGG R00685; MetaNetX MNXR101250.
- H+ + 5-Hydroxy-L-tryptophan => CO2 + Serotonin in the cytosol. 5-Hydroxy-L-tryptophan decarboxy-lyase (EC 4.1.1.28), encoded by bin11_IDBA_re-assembly_contigs.fa_assembly.RAST.CDS.1277. Rhea 18536; KEGG R02701; MetaNetX MNXR139134.
- 2-Amino-3-carboxymuconate semialdehyde => H2O + Quinolinate in the cytosol. rxn02989, no gene assigned. Rhea 25150; KEGG R04293; MetaNetX MNXR121824, MNXR103396.